Cardiolipin Biosynthesis CL(18:1(9Z)/18:2(9Z,12Z)/18:3(9Z,12Z,15Z)/20:1(13Z)) (SMP0081635, PW082651)

Organism: Arabidopsis thaliana
Category: Metabolite Pathway / Metabolic

Summary:
Cardiolipin (CL) is an important component of the inner mitochondrial membrane, and it is essential for the optimal function of numerous enzymes that are involved in mitochondrial energy metabolism (Wikipedia). Cardiolipin biosynthesis occurs mainly in the mitochondria. All membrane-localized enzymes are coloured dark green in the image. First, dihydroxyacetone phosphate (or glycerone phosphate) from glycolysis is used by the chloroplastic enzyme glycerol-3-phosphate dehydrogenase [NAD(+)] to synthesize sn-glycerol 3-phosphate. Second, the mitochondrial enzyme glycerol-3-phosphate acyltransferase esterifies an acyl-group to the sn-1 position of sn-glycerol 3-phosphate to form 1-acyl-sn-glycerol 3-phosphate (lysophosphatidic acid or LPA). Third, the enzyme 1-acyl-sn-glycerol-3-phosphate acyltransferase converts LPA into phosphatidic acid (PA or 1,2-diacyl-sn-glycerol 3-phosphate) by esterifying an acyl-group to the sn-2 position of the glycerol backbone. PA is then transferred to the inner mitochondrial membrane to continue cardiolipin synthesis. Fourth, magnesium-dependent phosphatidate cytidylyltransferase catalyzes the conversion of PA into CDP-diacylglycerol. Fifth, CDP-diacylglycerol--glycerol-3-phosphate 3-phosphatidyltransferase synthesizes phosphatidylglycerophosphate (PGP). Sixth, phosphatidylglycerophosphatase and protein-tyrosine phosphatase dephosphorylates PGP to form phosphatidylglycerol (PG). Last, cardiolipin synthase catalyzes the synthesis of cardiolipin by transferring a phosphatidyl group from a second CDP-diacylglycerol to PG. It requires a divalent metal cation cofactor.

Steps:
1. NADH + Dihydroxyacetone phosphate + Hydrogen Ion => NAD + Glycerol 3-phosphate; catalysed by Glycerol-3-phosphate dehydrogenase [NAD(+)], chloroplastic (DHAPRD)
2. Oleoyl-CoA + Glycerol 3-phosphate => Coenzyme A + LPA(18:1(9Z)/0:0); catalysed by glycerol-3-phosphate acyltransferase 1 (GPAT1)
3. Linoleoyl-CoA + LPA(18:1(9Z)/0:0) => Coenzyme A + PA(18:1(9Z)/18:2(9Z,12Z)); catalysed by 1-acyl-sn-glycerol-3-phosphate acyltransferase 3 (LPAT3)
4. Transport: PA(18:1(9Z)/18:2(9Z,12Z)) [Mitochondrial Outer Membrane] => PA(18:1(9Z)/18:2(9Z,12Z)) [Mitochondrial Inner Membrane]
5. Cytidine triphosphate + PA(18:1(9Z)/18:2(9Z,12Z)) => CDP-DG(18:1(9Z)/18:2(9Z,12Z)) + Pyrophosphate; catalysed by Phosphatidate cytidylyltransferase 1 (CDS1); EC 2.7.7.41
6. CDP-DG(18:1(9Z)/18:2(9Z,12Z)) + Glycerol 3-phosphate => Cytidine monophosphate + PGP(18:1(9Z)/18:2(9Z,12Z)); catalysed by CDP-diacylglycerol--glycerol-3-phosphate 3-phosphatidyltransferase 1, chloroplastic (PGP1); EC 2.7.8.5
7. Water + PGP(18:1(9Z)/18:2(9Z,12Z)) => PG(18:1(9Z)/18:2(9Z,12Z)) + Phosphate; catalysed by Putative dual specificity protein phosphatase DSP8 (AT2G35680)
8. PG(18:1(9Z)/18:2(9Z,12Z)) + CDP-DG(18:3(9Z,12Z,15Z)/20:1(13Z)) => Cytidine monophosphate + CL(18:1(9Z)/18:2(9Z,12Z)/18:3(9Z,12Z,15Z)/20:1(13Z)); catalysed by Cardiolipin synthase (CMP-forming), mitochondrial (CLS)

Linked pathways:
Glycolysis via Dihydroxyacetone phosphate

Proteins:
Cardiolipin synthase (CMP-forming), mitochondrial (CLS, Q93YW7); Phosphatidate cytidylyltransferase 1 (CDS1, O04928); 1-acyl-sn-glycerol-3-phosphate acyltransferase 3 (LPAT3, Q9SYC8); Putative dual specificity protein phosphatase DSP8 (AT2G35680, Q9ZQP1); glycerol-3-phosphate acyltransferase 1 (GPAT1, Q9SHJ5); CDP-diacylglycerol--glycerol-3-phosphate 3-phosphatidyltransferase 1, chloroplastic (PGP1, O80952); Glycerol-3-phosphate dehydrogenase [NAD(+)] 1, chloroplastic (DHAPRD, Q9SCX9)

Metabolites:
CDP-DG(18:1(9Z)/18:2(9Z,12Z)); CDP-DG(18:3(9Z,12Z,15Z)/20:1(13Z)); CL(18:1(9Z)/18:2(9Z,12Z)/18:3(9Z,12Z,15Z)/20:1(13Z)); Coenzyme A; Cytidine monophosphate; Cytidine triphosphate; Dihydroxyacetone phosphate; Glycerol 3-phosphate; Hydrogen Ion; LPA(18:1(9Z)/0:0); Linoleoyl-CoA; NAD; NADH; Oleoyl-CoA; PA(18:1(9Z)/18:2(9Z,12Z)); PG(18:1(9Z)/18:2(9Z,12Z)); PGP(18:1(9Z)/18:2(9Z,12Z)); Phosphate; Pyrophosphate; Water

References:
PMID 22409430, PMID 22303259, PMID 9628582, PMID 27862469, PMID 14593172, PMID 12897259, PMID 11130712, PMID 14993207, PMID 9085581, PMID 12068104, PMID 10617197